Pathway: Degradation of flavonoids - Streptococcus suis T15
KEGG pathway ssui00946
Organism: Streptococcus suis T15 (Prokaryotes > Bacteria > Bacilli > Streptococcus)
Genes are placed on KEGG's reference pathway by orthology. The organism may not use every step.
Class: Metabolism > Biosynthesis of other secondary metabolites

## Reactions
* Daidzin => Daidzein. Daidzin + H2O <=> Daidzein + beta-D-Glucose (R13051, EC 3.2.1.21). Catalysed by beta-glucosidase: bglX (T15_2200), T15_2202.
* Genistin => Genistein. Genistin + H2O <=> Genistein + beta-D-Glucose (R13052, EC 3.2.1.21). Catalysed by beta-glucosidase: bglX, T15_2202.
* Isoquercitrin => Quercetin. Isoquercitrin + H2O <=> Quercetin + beta-D-Glucose (R13065, EC 3.2.1.21). Catalysed by beta-glucosidase: bglX, T15_2202.
* Naringenin 7-O-beta-D-glucoside => Naringenin. Naringenin 7-O-beta-D-glucoside + H2O <=> Naringenin + beta-D-Glucose (R13081, EC 3.2.1.21). Catalysed by beta-glucosidase: bglX, T15_2202.
